Cardiolipin Biosynthesis CL(16:0/18:2(9Z,12Z)/18:3(6Z,9Z,12Z)/18:3(9Z,12Z,15Z)) (SMP0081120, PW082136)

Organism: Arabidopsis thaliana
Category: Metabolite Pathway / Metabolic

Reactions and transport:
1. NADH + Dihydroxyacetone phosphate + Hydrogen Ion => NAD + Glycerol 3-phosphate; enzyme: Glycerol-3-phosphate dehydrogenase [NAD(+)], chloroplastic (DHAPRD)
2. Palmityl-CoA + Glycerol 3-phosphate => Coenzyme A + LPA(16:0/0:0); enzyme: glycerol-3-phosphate acyltransferase 1 (GPAT1)
3. Linoleoyl-CoA + LPA(16:0/0:0) => Coenzyme A + PA(16:0/18:2(9Z,12Z)); enzyme: 1-acyl-sn-glycerol-3-phosphate acyltransferase 3 (LPAT3)
4. Transport: PA(16:0/18:2(9Z,12Z)) [Mitochondrial Outer Membrane] => PA(16:0/18:2(9Z,12Z)) [Mitochondrial Inner Membrane]
5. Cytidine triphosphate + PA(16:0/18:2(9Z,12Z)) => CDP-DG(16:0/18:2(9Z,12Z)) + Pyrophosphate; enzyme: Phosphatidate cytidylyltransferase 1 (CDS1); EC 2.7.7.41
6. CDP-DG(16:0/18:2(9Z,12Z)) + Glycerol 3-phosphate => Cytidine monophosphate + PGP(16:0/18:2(9Z,12Z)); enzyme: CDP-diacylglycerol--glycerol-3-phosphate 3-phosphatidyltransferase 1, chloroplastic (PGP1); EC 2.7.8.5
7. Water + PGP(16:0/18:2(9Z,12Z)) => PG(16:0/18:2(9Z,12Z)) + Phosphate; enzyme: Putative dual specificity protein phosphatase DSP8 (AT2G35680)
8. CDP-DG(18:3(6Z,9Z,12Z)/18:3(9Z,12Z,15Z)) + PG(16:0/18:2(9Z,12Z)) => CL(16:0/18:2(9Z,12Z)/18:3(6Z,9Z,12Z)/18:3(9Z,12Z,15Z)) + Cytidine monophosphate; enzyme: Cardiolipin synthase (CMP-forming), mitochondrial (CLS)

Linked pathways:
Glycolysis via Dihydroxyacetone phosphate

Proteins:
Cardiolipin synthase (CMP-forming), mitochondrial (CLS, Q93YW7); Phosphatidate cytidylyltransferase 1 (CDS1, O04928); 1-acyl-sn-glycerol-3-phosphate acyltransferase 3 (LPAT3, Q9SYC8); Putative dual specificity protein phosphatase DSP8 (AT2G35680, Q9ZQP1); glycerol-3-phosphate acyltransferase 1 (GPAT1, Q9SHJ5); CDP-diacylglycerol--glycerol-3-phosphate 3-phosphatidyltransferase 1, chloroplastic (PGP1, O80952); Glycerol-3-phosphate dehydrogenase [NAD(+)] 1, chloroplastic (DHAPRD, Q9SCX9)

Metabolites:
CDP-DG(16:0/18:2(9Z,12Z)); CDP-DG(18:3(6Z,9Z,12Z)/18:3(9Z,12Z,15Z)); CL(16:0/18:2(9Z,12Z)/18:3(6Z,9Z,12Z)/18:3(9Z,12Z,15Z)); Coenzyme A; Cytidine monophosphate; Cytidine triphosphate; Dihydroxyacetone phosphate; Glycerol 3-phosphate; Hydrogen Ion; LPA(16:0/0:0); Linoleoyl-CoA; NAD; NADH; PA(16:0/18:2(9Z,12Z)); PG(16:0/18:2(9Z,12Z)); PGP(16:0/18:2(9Z,12Z)); Palmityl-CoA; Phosphate; Pyrophosphate; Water

Description:
Cardiolipin (CL) is an important component of the inner mitochondrial membrane, and it is essential for the optimal function of numerous enzymes that are involved in mitochondrial energy metabolism (Wikipedia). Cardiolipin biosynthesis occurs mainly in the mitochondria. All membrane-localized enzymes are coloured dark green in the image. First, dihydroxyacetone phosphate (or glycerone phosphate) from glycolysis is used by the chloroplastic enzyme glycerol-3-phosphate dehydrogenase [NAD(+)] to synthesize sn-glycerol 3-phosphate. Second, the mitochondrial enzyme glycerol-3-phosphate acyltransferase esterifies an acyl-group to the sn-1 position of sn-glycerol 3-phosphate to form 1-acyl-sn-glycerol 3-phosphate (lysophosphatidic acid or LPA). Third, the enzyme 1-acyl-sn-glycerol-3-phosphate acyltransferase converts LPA into phosphatidic acid (PA or 1,2-diacyl-sn-glycerol 3-phosphate) by esterifying an acyl-group to the sn-2 position of the glycerol backbone. PA is then transferred to the inner mitochondrial membrane to continue cardiolipin synthesis. Fourth, magnesium-dependent phosphatidate cytidylyltransferase catalyzes the conversion of PA into CDP-diacylglycerol. Fifth, CDP-diacylglycerol--glycerol-3-phosphate 3-phosphatidyltransferase synthesizes phosphatidylglycerophosphate (PGP). Sixth, phosphatidylglycerophosphatase and protein-tyrosine phosphatase dephosphorylates PGP to form phosphatidylglycerol (PG). Last, cardiolipin synthase catalyzes the synthesis of cardiolipin by transferring a phosphatidyl group from a second CDP-diacylglycerol to PG. It requires a divalent metal cation cofactor.

References:
PMID 22409430, PMID 22303259, PMID 9628582, PMID 27862469, PMID 14593172, PMID 12897259, PMID 11130712, PMID 14993207, PMID 9085581, PMID 12068104, PMID 10617197